Miscellaneous in Homo sapiens
Subsystem of blankName (saracardoso/Metabolic_Models), a genome-scale metabolic model of Homo sapiens. It holds 53 reactions and 68 genes.

1. MAR05407, EC 4.2.1.1
   CO2 + H2O => carbonate  (extracellular)
   Genes: CA12 or CA2 or CA9 or CA14 or CA6 or CA1 or NAE1 or CA3 or CA4 or CA7 or CA5B or CA5A or CA8 or CA13
   Evidence: PMID 10938543, 11493685, 12713833, 12747791, 14640555, 17259996, 17504134, 17826101, 7011879, 7672338 Closed in the default model.

2. MAR05409
   carbonate => H+ + HCO3-  (extracellular) Closed in the default model.

3. MAR03955, EC 4.2.1.1
   CO2 + H2O => H+ + HCO3-  (cytosol)
   Genes: CA12 or CA2 or CA9 or CA14 or CA6 or CA1 or NAE1 or CA3 or CA4 or CA7 or CA5B or CA5A or CA8 or CA13 Closed in the default model.

4. MAR08749
   H+ + HCO3- => carbonate  (cytosol) Closed in the default model.

5. MAR03984, EC 1.11.1.6
   2 H2O2 => 2 H2O + O2  (peroxisome)
   Genes: CAT or ABTB2
   Evidence: PMID 12054464, 1657986

6. MAR04201, EC 1.11.1.6, 1.11.1.7
   H2O2 + methanol => formaldehyde + 2 H2O  (cytosol)
   Genes: PRDX6 or EPX or CAT or PXDN or PXDNL or LPO
   Evidence: PMID 12054464 Closed in the default model.

7. MAR04202, EC 1.1.1.244
   methanol + NAD+ => formaldehyde + H+ + NADH  (cytosol)
   Genes: ADHFE1 or ADH6 or PTGR3 or ADH1A or ADH7 or ADH1B or ADH5 or ADH4 or ADH1C Closed in the default model.

8. MAR05127
   NH4+ => H+ + NH3  (cytosol) Closed in the default model.

9. MAR05128
   NH4+ => H+ + NH3  (extracellular) Closed in the default model.

10. MAR05363, EC 3.6.1.25
   H2O + triphosphate => H+ + Pi + PPi  (cytosol)
   Evidence: PMID 11278456

11. MAR05406, EC 4.2.1.1
   CO2 + H2O => carbonate  (cytosol)
   Genes: CA12 or CA2 or CA9 or CA14 or CA6 or CA1 or NAE1 or CA3 or CA4 or CA7 or CA5B or CA5A or CA8 or CA13
   Evidence: PMID 10938543, 11493685, 12713833, 12747791, 14640555, 17259996, 17504134, 17826101, 7011879, 7672338 Closed in the default model.

12. MAR07794
   H2O + PPi => H+ + 2 Pi  (nucleus)
   Genes: LHPP or PPA2 or PRUNE1 or PPA1

13. MAR08617
   H2O + triphosphate => H+ + Pi + PPi  (mitochondria)

14. MAR08750
   H+ + HCO3- => carbonate  (mitochondria) Closed in the default model.

15. MAR08751, EC 4.2.1.1
   CO2 + H2O => carbonate  (mitochondria)
   Genes: CA5B or CA5A Closed in the default model.

16. MAR08752, EC 1.11.1.7, 1.11.1.8, 1.11.2.2
   H2O2 + methanol => formaldehyde + 2 H2O  (lysosome)
   Genes: MPO or TPO or PRDX6 or EPX or LPO Closed in the default model.

17. Thioredoxin (Ubiquinone 10) Reductase (NADPH), EC 1.8.1.9
   H+ + NADPH + ubiquinone => NADP+ + ubiquinol  (cytosol)
   Genes: TXNRD1
   Evidence: PMID 12435734, 8577704, 8999974 Closed in the default model.

18. Thioredoxin (Ubiquinone 10) Reductase (NADH), EC 1.8.1.9
   H+ + NADH + ubiquinone => NAD+ + ubiquinol  (cytosol)
   Genes: TXNRD1
   Evidence: PMID 12435734, 8577704, 8999974 Closed in the default model.

19. Steroyl Coenzyme A, Hydrogen-Donor:Oxygen Oxidoreductase Polyunsaturated Fatty Acid Biosynthesis, EC 1.14.19.1
   2 ferrocytochrome B5 + 2 H+ + O2 + palmitoyl-CoA => 2 ferricytochrome B5 + 2 H2O + palmitoleoyl-CoA  (cytosol)
   Genes: SCD or SCD5
   Evidence: PMID 15907797, 17530838, 18286258 Closed in the default model.

20. Steroyl Coenzyme A, Hydrogen-Donor:Oxygen Oxidoreductase Polyunsaturated Fatty Acid Biosynthesis, EC 1.14.19.1
   2 ferrocytochrome B5 + 2 H+ + O2 + stearoyl-CoA => 2 ferricytochrome B5 + 2 H2O + oleoyl-CoA  (cytosol)
   Genes: SCD or SCD5
   Evidence: PMID 15907797, 17530838, 18286258 Closed in the default model.

21. 2-Amino-4-Hydroxy-6- (Erythro-1, 2, 3-Trihydroxypropyl) Dihydropteridine Triphosphate Phosphohydrolase (Alkaline Optimum), EC 3.1.3.1
   3 H2O + 6-[(1S,2R)-1,2-dihydroxy-3-triphosphooxypropyl]-7,8-dihydropterin => dihydroneopterin + 2 H+ + 3 Pi  (extracellular)
   Genes: ALPL
   Evidence: PMID 1730777 Closed in the default model.

22. 3, 4-Dihydroxymandelaldehyde:NAD+ Oxidoreductase Tyrosine Metabolism, EC 1.2.1.5
   H2O + NAD+ + 3,4-dihydroxymandelaldehyde => 2 H+ + NADH + 3,4-dihydroxymandelate  (mitochondria)
   Genes: ALDH3B1 or ALDH3A1 or ALDH3B2 or ALDH1A3
   Evidence: PMID 10424772, 11958479, 3466164 Closed in the default model.

23. 3, 4-Dihydroxymandelaldehyde:NADP+ Oxidoreductase Tyrosine Metabolism, EC 1.2.1.5
   H2O + NADP+ + 3,4-dihydroxymandelaldehyde => 2 H+ + NADPH + 3,4-dihydroxymandelate  (mitochondria)
   Genes: ALDH3B1 or ALDH3A1 or ALDH3B2 or ALDH1A3
   Evidence: PMID 11790142, 12604221 Closed in the default model.

24. 3-Methoxy-4-Hydroxyphenylacetaldehyde:NAD+ Oxidoreductase Tyrosine Metabolism, EC 1.2.1.5
   H2O + NAD+ + 3-methoxy-4-hydroxyphenylacetaldehyde => 2 H+ + NADH + homovanillate  (mitochondria)
   Genes: ALDH3B1 or ALDH3A1 or ALDH3B2 or ALDH1A3
   Evidence: PMID 17379813, 18621017 Closed in the default model.

25. 3-Methoxy-4-Hydroxyphenylacetaldehyde:NADP+ Oxidoreductase Tyrosine Metabolism, EC 1.2.1.5
   H2O + NADP+ + 3-methoxy-4-hydroxyphenylacetaldehyde => 2 H+ + NADPH + homovanillate  (mitochondria)
   Genes: ALDH3B1 or ALDH3A1 or ALDH3B2 or ALDH1A3
   Evidence: PMID 1898068 Closed in the default model.

26. 3-Methoxy-4-Hydroxyphenylglycolaldehyde:NAD+ Oxidoreductase Tyrosine Metabolism, EC 1.2.1.5
   H2O + NAD+ + 3-methoxy-4-hydroxyphenylglycolaldehyde => 2 H+ + NADH + vanillylmandelate  (mitochondria)
   Genes: ALDH3B1 or ALDH3A1 or ALDH3B2 or ALDH1A3
   Evidence: PMID 17379813, 18621017 Closed in the default model.

27. 3-Methoxy-4-Hydroxyphenylglycolaldehyde:NADP+ Oxidoreductase Tyrosine Metabolism, EC 1.2.1.5
   H2O + NADP+ + 3-methoxy-4-hydroxyphenylglycolaldehyde => 2 H+ + NADPH + vanillylmandelate  (mitochondria)
   Genes: ALDH3B1 or ALDH3A1 or ALDH3B2 or ALDH1A3
   Evidence: PMID 17379813, 18621017 Closed in the default model.

28. Uroporphyrinogen I Carboxy-Lyase, EC 4.1.1.37
   4 H+ + uroporphyrinogen I <=> 4 CO2 + coproporphyrinogen I  (extracellular)
   Genes: UROD
   Evidence: PMID 17360334

29. Sterol O-Acyltransferase, EC 2.3.1.26
   cholesterol + (2E)-hexadecenoyl-CoA => cholesterol-ester-palmn + CoA  (endoplasmic reticulum)
   Genes: SOAT1 or SOAT2
   Evidence: PMID 2760547, 7822296, 9242919

30. Glycerol-3-Phosphate 1-O-Acyltransferase, EC 2.3.1.15
   sn-glycerol-3-phosphate + (2E)-hexadecenoyl-CoA => 1-acylglycerol-3P-palmn + CoA  (cytosol)
   Genes: GPAT3 or GPAT4
   Evidence: PMID 12573444, 17170135, 17389595 Closed in the default model.

31. D-Galactosyl-N-Acetyl-D-Galactosaminyl- (N-Acetylneuraminyl)-D- Galactosyl-D-Glucosylceramide Galactohydrolase, EC 3.2.1.23
   H2O + GM1 => galactose + GM2  (extracellular)
   Genes: GLB1
   Evidence: PMID 12133002, 4475632, 5810070 Closed in the default model.

32. Acyl-CoA Oxidase, EC 1.3.3.6
   butyryl-CoA + ubiquinone => crotonyl-CoA + ubiquinol  (mitochondria)
   Genes: ACOX3 or ACOX1
   Evidence: PMID 17603022, 1774065, 3597357, 6240978, 7876265 Closed in the default model.

33. Long-Chain-Acyl Coenzyme A Dehydrogenase, EC 2.3.1.86
   gamma-linolenoyl-CoA + 4 H+ + 2 malonyl-CoA + 2 NADPH + 2 O2 => 4 CO2 + 2 CoA + dihomo-gamma-linolenoyl-CoA + 2 H2O + 2 NADP+  (endoplasmic reticulum) Closed in the default model.

34. Dihydrolipoyl Dehydrogenase, EC 1.8.1.4
   H+ + H2O2 + thiocyanate <=> H2O + hypothiocyanite  (extracellular)
   Genes: LPO
   Evidence: PMID 11013238, 9665099

35. RE0936E
   H2O + beta-casomorphin => isoleucine + beta-casomorphin (1-6)  (extracellular)
   Genes: ACE2
   Evidence: PMID 10969042, 11815627 Closed in the default model.

36. RE0937E, EC 3.1.6.2
   H2O + neocasomorphin => isoleucine + neocasomorphin (1-5)  (extracellular)
   Genes: ACE2
   Evidence: PMID 10969042, 11815627 Closed in the default model.

37. RE0938E
   H2O + apelin-13 => phenylalanine + apelin-(1-12)  (extracellular)
   Genes: ACE2
   Evidence: PMID 10969042, 11384769, 11815627 Closed in the default model.

38. Peroxidase, EC 1.11.1.7
   3 H2O2 + 2 Cyanosulfurous Acid Anion => 6 H+ + 2 H2O + 2 sulfite + 2 Cyanate  (extracellular)
   Genes: LPO
   Evidence: PMID 11013238

39. 2',3'-Cyclic-Nucleotide 3'-Phosphodiesterase, EC 3.1.4.37
   H2O + 2,3-cyclic-UMP <=> H+ + 3-UMP  (extracellular)
   Genes: CNP
   Evidence: PMID 12225906

40. Chymase, EC 3.4.21.39
   2 H2O + kinetensin => leucine + phenylalanine + kinetensin 1-7  (extracellular)
   Genes: CMA1
   Evidence: PMID 1800960 Closed in the default model.

41. Carboxypeptidase A, EC 3.4.17.1
   H2O + kinetensin => leucine + kinetensin 1-8  (extracellular)
   Genes: CPA1 or CPA2 or CPA5 or CPA6
   Evidence: PMID 1800960 Closed in the default model.

42. Carboxypeptidase A, EC 3.4.17.1
   H2O + neuromedin N => leucine + neuromedin N(1-4)  (extracellular)
   Genes: CPA1 or CPA2 or CPA5 or CPA6
   Evidence: PMID 1309362 Closed in the default model.

43. Peptidyl-Dipeptidase A, EC 3.4.15.1
   H2O + N-acetyl-seryl-aspartyl-lysyl-proline => N-acetyl-seryl-aspartate + lysyl-proline  (extracellular)
   Genes: ACE2 or ACE
   Evidence: PMID 11244003 Closed in the default model.

44. Peroxidase, EC 1.11.1.7
   chloride + H+ + H2O2 <=> H2O + hypochlorite  (extracellular)
   Genes: LPO
   Evidence: PMID 10753880

45. Peroxidase, EC 1.11.1.7
   H+ + nitrite + hypochlorite <=> H2O + nitryl-chloride  (extracellular)
   Genes: LPO
   Evidence: PMID 9450756

46. Beta-Glucuronidase, EC 3.2.1.31
   H2O + gamma-CEHC-glucuronide <=> H+ + glucuronate + gamma-carboxyethyl-hydroxychroman  (extracellular)
   Genes: KL
   Evidence: PMID 10191290

47. Beta-Glucuronidase, EC 3.2.1.31
   H2O + alpha-CEHC-glucuronide => H+ + glucuronate + 3-carboxy-alpha-chromanol  (extracellular)
   Genes: KL
   Evidence: PMID 10191290, 10690708, 11087858, 11818531 Closed in the default model.

48. P-Cresol Sulfate Formation from P-Cresol
   PAPS + P-Cresol => PAP + P-Cresol Sulfate  (cytosol)
   Genes: SULT1A1
   Evidence: PMID 19667173, 22306194 Closed in the default model.

49. Oxaloacetate Decarboxylase
   H+ + OAA => CO2 + pyruvate  (cytosol) Closed in the default model.

50. Transport of De-Fuc Form of Pa6, Lysosomal
   de-Fuc form of PA6 (wo peptide linkage) [cytosol] => de-Fuc form of PA6 (wo peptide linkage) [lysosome] Closed in the default model.

51. 2-Deoxyuridine 5-Diphosphate:Oxidized-Thioredoxin 2-Oxidoreductase, EC 1.17.4.1
   dADP + H2O + oxidized thioredoxin => ADP + thioredoxin  (mitochondria)
   Genes: (RRM2B and TXN2 and RRM1 and RRM2) or (RRM2B and TXN and RRM1 and RRM2)
   Evidence: PMID 5553404, 5671058

52. NADPH:Oxidized-Thioredoxin Oxidoreductase, EC 1.8.1.9
   NADP+ + thioredoxin => H+ + NADPH + oxidized thioredoxin  (mitochondria)
   Genes: TXNRD2 or TXNRD1
   Evidence: PMID 5553404, 5671058

53. 2-Deoxyuridine 5-Diphosphate:Oxidized-Thioredoxin 2-Oxidoreductase, EC 1.17.4.1
   dGDP + H2O + oxidized thioredoxin => GDP + thioredoxin  (mitochondria)
   Genes: (RRM2B and TXN2 and RRM1 and RRM2) or (RRM2B and TXN and RRM1 and RRM2)
   Evidence: PMID 5553404, 5671058

Genes: CA12, CA2, CA9, CA14, CA6, CA1, NAE1, CA3, CA4, CA7, CA5B, CA5A, CA8, CA13, CAT, ABTB2, PRDX6, EPX, PXDN, PXDNL, LPO, ADHFE1, ADH6, PTGR3, ADH1A, ADH7, ADH1B, ADH5, ADH4, ADH1C, LHPP, PPA2, PRUNE1, PPA1, MPO, TPO, TXNRD1, SCD, SCD5, ALPL, ALDH3B1, ALDH3A1, ALDH3B2, ALDH1A3, UROD, SOAT1, SOAT2, GPAT3, GPAT4, GLB1, RRM2B, TXN2, RRM1, RRM2, TXN, TXNRD2, ACOX3, ACOX1, ACE2, CNP, CMA1, CPA1, CPA2, CPA5, CPA6, ACE, KL, SULT1A1